One subsystem of Lactobacillus rhamnosus strain CLS17 (Tjmoutinho/Lactobacillus), a genome-scale metabolic model of Lacticaseibacillus rhamnosus: 10 reactions and 19 genes.
The model file names no subsystems; reactions are grouped by the subsystem or pathway that their identifiers have in BiGG, VMH, KEGG or MetaCyc, so a group may be only a fragment of its pathway.

reaction | equation | compartment | EC | gene rule | PMID
rxn02313 | NADPH + H+ + L-Sorbose 1P <=> NADP + Sorbitol 6-phosphate | cytosol | 1.1.1.- | 47715__SBML_DOTYSBML_DOT__peg_._1170 | -
D-sorbitol-6-phosphate:NAD 2-oxidoreductase | NAD + Sorbitol 6-phosphate <=> NADH + H+ + D-fructose-6-phosphate | cytosol | 1.1.1.140 | 47715__SBML_DOTYSBML_DOT__peg_._1856 or 47715__SBML_DOTYSBML_DOT__peg_._1856 | -
ATP:6-deoxy-L-galactose 1-phosphotransferase | ATP + L-Fucose <=> ADP + H+ + L-Fucose 1-phosphate | cytosol | 2.7.1.52 | 47715__SBML_DOTYSBML_DOT__peg_._2557 | -
ATP:D-fructose 1-phosphotransferase | ATP + D-Fructose <=> ADP + H+ + D-fructose-1-phosphate | cytosol | 2.7.1.3 | 47715__SBML_DOTYSBML_DOT__peg_._1364 | -
ATP:D-fructose-1-phosphate 6-phosphotransferase | ATP + D-fructose-1-phosphate <=> ADP + H+ + D-fructose-1,6-bisphosphate | cytosol | 2.7.1.56 | ((47715__SBML_DOTYSBML_DOT__peg_._1857 or 47715__SBML_DOTYSBML_DOT__peg_._1898 or 47715__SBML_DOTYSBML_DOT__peg_._98) and 47715__SBML_DOTYSBML_DOT__peg_._2557) or 47715__SBML_DOTYSBML_DOT__peg_._112 | -
D-Fructose 1-phosphate D-glyceraldehyde-3-phosphate-lyase | D-fructose-1-phosphate <=> Glycerone-phosphate + D-Glyceraldehyde | cytosol | 4.1.2.13 | 47715__SBML_DOTYSBML_DOT__peg_._1132 or 47715__SBML_DOTYSBML_DOT__peg_._1163 or 47715__SBML_DOTYSBML_DOT__peg_._1314 or 47715__SBML_DOTYSBML_DOT__peg_._216 | -
L-Rhamnulose-1-phosphate lactaldehyde-lyase | L-Rhamnulose 1-phosphate <=> Glycerone-phosphate + L-Lactaldehyde | cytosol | 4.1.2.19 | (47715__SBML_DOTYSBML_DOT__peg_._1378 or 47715__SBML_DOTYSBML_DOT__peg_._2220) or 47715__SBML_DOTYSBML_DOT__peg_._1307 | -
L-Rhamnose ketol-isomerase | L-Rhamnose <=> L-Rhamnulose | cytosol | 5.3.1.14 | 47715__SBML_DOTYSBML_DOT__peg_._2219 or 47715__SBML_DOTYSBML_DOT__peg_._2219 | -
ATP:L-rhamnulose 1-phosphotransferase | ATP + L-Rhamnulose <=> ADP + H+ + L-Rhamnulose 1-phosphate | cytosol | 2.7.1.5 | 47715__SBML_DOTYSBML_DOT__peg_._2217 or 47715__SBML_DOTYSBML_DOT__peg_._1177 | -
D-Mannose 6-phosphate 1,6-phosphomutase | D-mannose-6-phosphate <=> D-Mannose1-phosphate | cytosol | 5.4.2.8 | 47715__SBML_DOTYSBML_DOT__peg_._753 | -

Subsystem: Fructose and mannose metabolism